YH_bin_16_pep (JianfengLiu1/Biohydrogen_GEMs_iMeta): Fatty acid synthesis
Organism: an organism or community that the file does not name
3 reactions and 5 genes.
The model file names no subsystems; reactions are grouped by the subsystem or pathway that their identifiers have in BiGG, VMH, KEGG or MetaCyc, so a group may be only a fragment of its pathway.

1. Fatty acid biosynthesis (n-C14:1) (FASC141ACP)
   Dodecanoyl-ACP (n-C12:0ACP) + 2 H+ + Malonyl-[acyl-carrier protein] + NADPH → Acyl carrier protein + CO2 + H2O + NADP+ + Cis-tetradec-7-enoyl-[acyl-carrier protein] (n-C14:1)  (cytosol)
   Genes: YH_bin_16_GM001564

2. B-ketoacyl synthetase (n-C18:1) (KAS17)
   Acetyl-CoA + 22 H+ + 8 Malonyl CoA + 15 NADPH → 8 CO2 + 9 CoA + 7 H2O + 15 NADP+ + Octadecenoate (n-C18:1)  (cytosol)
   Genes: (YH_bin_16_GM001437 and YH_bin_16_GM001439 and YH_bin_16_GM001440) or (YH_bin_16_GM000130 and YH_bin_16_GM001437 and YH_bin_16_GM001439 and YH_bin_16_GM001440)

3. B-ketoacyl synthetase (n-C16:1) (KAS7)
   Acetyl-CoA + 19 H+ + 7 Malonyl CoA + 13 NADPH → 7 CO2 + 8 CoA + 6 H2O + Hexadecenoate (n-C16:1) + 13 NADP+  (cytosol)
   Genes: (YH_bin_16_GM001437 and YH_bin_16_GM001439 and YH_bin_16_GM001440) or (YH_bin_16_GM000130 and YH_bin_16_GM001437 and YH_bin_16_GM001439 and YH_bin_16_GM001440)